Glycosaminoglycan degradation in Enterobacter cloacae (strain SCF1)
Subsystem of Path2Models BMID000000141500, a genome-scale metabolic model of Enterobacter cloacae (strain SCF1). It holds 2 reactions and 1 gene.
The model assigns no subsystems; reactions are grouped by the KEGG pathway of their KEGG reaction, so a group may be only a fragment of its pathway. Arrows are two-way because the pipeline did not curate directions.

1. R07809_c, EC 3.2.1.52
   H2O + MNXM9280 ⇌ N-acetyl-D-galactosamine + MNXM9325  (intracellular)
   Genes: Entcl_3908

2. R07810_c, EC 3.2.1.52
   H2O + MNXM7904 ⇌ N-acetyl-D-galactosamine + MNXM9325  (intracellular)
   Genes: Entcl_3908